A KEGG organism pathway
Organism: Rhodococcoides fascians PBTS 2 (Prokaryotes > Bacteria > Actinomycetota > Rhodococcoides)
Genes are placed on KEGG's reference pathway by orthology. The organism may not use every step.

[Genes]
  nth (A3Q41_00973): Endonuclease III [K10773; EC 3.2.2.-, 4.2.99.18]
  ung (A3Q41_03561): Uracil-DNA glycosylase [K03648; EC 3.2.2.27]
  mutY (A3Q41_00838): A/G-specific adenine glycosylase [K03575; EC 3.2.2.31]
  A3Q41_04160: Putative 3-methyladenine DNA glycosylase [K03652; EC 3.2.2.21]
  fpg2 (A3Q41_02720): putative formamidopyrimidine-DNA glycosylase-like protein [K10563; EC 3.2.2.23, 4.2.99.18]
  fpg1 (A3Q41_03574): Formamidopyrimidine-DNA glycosylase 1 [K10563; EC 3.2.2.23, 4.2.99.18]
  mutM (A3Q41_04127): Formamidopyrimidine-DNA glycosylase [K10563; EC 3.2.2.23, 4.2.99.18]
  nei1_1 (A3Q41_02428): Endonuclease 8 1 [K05522; EC 3.2.2.-, 4.2.99.18]
  nei1_2 (A3Q41_03311): Endonuclease 8 1 [K05522; EC 3.2.2.-, 4.2.99.18]
  nei1_3 (A3Q41_04537): Endonuclease 8 1 [K05522; EC 3.2.2.-, 4.2.99.18]
  alkA_1 (A3Q41_00294): putative bifunctional transcriptional activator/DNA repair enzyme AlkA [K13529; EC 3.2.2.21]
  tag (A3Q41_00223): DNA-3-methyladenine glycosylase 1 [K01246; EC 3.2.2.20]
  A3Q41_00254: hypothetical protein [K21929; EC 3.2.2.27]
  xthA (A3Q41_00698): Exodeoxyribonuclease III [K01142; EC 3.1.11.2]
  exoA (A3Q41_03272): Exodeoxyribonuclease [K01142; EC 3.1.11.2]
  end (A3Q41_01772): putative endonuclease 4 [K01151; EC 3.1.21.2]
  polA_3 (A3Q41_04200): DNA polymerase I [K02335; EC 2.7.7.7]
  ligA (A3Q41_03520): DNA ligase [K01972; EC 6.5.1.2]

The pathway described above: Base excision repair - Rhodococcoides fascians PBTS 2
KEGG pathway rhs03410
Class: Genetic Information Processing > Replication and repair
